2702.519 (emmamglass/bacterialvaginosis_interactions): Butanoate metabolism
Organism: Gardnerella vaginalis
4 reactions and 3 genes.
The model file names no subsystems; reactions are grouped by the subsystem or pathway that their identifiers have in BiGG, VMH, KEGG or MetaCyc, so a group may be only a fragment of its pathway.
Gene identifiers with a prefix, such as gvh:HMPREF9231_0570, appear to be sequence matches in KEGG and can belong to other species.

1. 4-Hydroxybutanoate:NAD+ oxidoreductase (rxn38972_c), EC 1.1.1.61, 1.2.1.16
   4-Oxobutanoate + NADH + H+ <-> 4-Hydroxybutanoate + NAD  (cytosol)
   Genes: gvh:HMPREF9231_0570

2. rxn02527 (rxn02527_c), EC 1.1.1.-
   Butanal + NADH + H+ <-> n-Butanol + NAD  (cytosol)
   Genes: asx:CDL62_16360

3. ENZRXN-201-RXN (rxn19673_c), EC 1.1.1.-
   NADPH + H+ + Butanal <-> NADP + n-Butanol  (cytosol)
   Genes: asx:CDL62_16360

4. butanal dehydrogenase (rxn34627_c), EC 1.2.1.10, 1.2.1.57, 1.2.1.87
   NAD + CoA + Butanal <-> NADH + H+ + Butyryl-CoA  (cytosol)
   Genes: gvh:HMPREF9231_0240

Genes: gvh:HMPREF9231_0570, asx:CDL62_16360, gvh:HMPREF9231_0240